A KEGG organism pathway
Organism: Aneurinibacillus sp. Ricciae_BoGa-3 (Prokaryotes > Bacteria > Bacilli > Aneurinibacillus)
Genes are placed on KEGG's reference pathway by orthology. The organism may not use every step.
Only part of this genome's gene assignments is listed here.

## Reactions
- (Indol-3-yl)acetamide => Indole-3-acetate. (Indol-3-yl)acetamide + H2O <=> Indole-3-acetate + Ammonia (R03096, EC 3.5.1.4). Catalysed by amidase: PP175_06810, PP175_22730.
- 3-Indoleacetonitrile => (Indol-3-yl)acetamide. (Indol-3-yl)acetamide <=> 3-Indoleacetonitrile + H2O (R04020, EC 4.2.1.84). Catalysed by nitrile hydratase subunit alpha: nthA (PP175_06790); nitrile hydratase subunit beta: nthB (PP175_06785).
- 2-Oxoadipate => Glutaryl-CoA. 2-Oxoadipate + CoA + NAD+ <=> Glutaryl-CoA + CO2 + NADH + H+ (R01933, EC 1.2.1.-). Catalysed by dihydrolipoyl dehydrogenase: lpdA (PP175_08500), lpdA (PP175_12390), lpdA (PP175_19680); 2-oxoglutarate dehydrogenase E2 component (dihydrolipoamide succinyltransferase): odhB (PP175_24920).
- Acetoacetyl-CoA => Acetyl-CoA. 2 Acetyl-CoA <=> CoA + Acetoacetyl-CoA (R00238, EC 2.3.1.9). Catalysed by acetyl-CoA C-acetyltransferase: PP175_13425, PP175_24215.

This pathway is Tryptophan metabolism - Aneurinibacillus sp. Ricciae_BoGa-3.
KEGG pathway aneu00380
Class: Metabolism > Amino acid metabolism
